Pathway: Metabolic pathways - Nocardioides sp. Arc9.136 (part 4 of 5)
KEGG pathway nocr01100
Organism: Nocardioides sp. Arc9.136 (Prokaryotes > Bacteria > Actinomycetota > Nocardioides)
The steps and any description are KEGG's general ones. This genome's genes are matched to them by orthology.
Only part of this genome's gene assignments is listed here.

## Further reactions
Thiamin monophosphate <=> Thiamine. Thiamin monophosphate + H2O <=> Thiamine + Orthophosphate (R02135, EC 3.1.3.100). Catalysed by ribosome biogenesis GTPase / thiamine phosphate phosphatase: rsgA (OSR43_15225).
2-trans,6-trans-Farnesal <=> Farnesoic acid. 2-trans,6-trans-Farnesal + NAD+ + H2O <=> Farnesoic acid + NADH + H+ (R08146, EC 1.2.1.3). Catalysed by aldehyde dehydrogenase (NAD+): OSR43_02455, OSR43_15415, OSR43_17390.
Orotate + 5-Phospho-alpha-D-ribose 1-diphosphate <=> Orotidine 5'-phosphate. Orotidine 5'-phosphate + Diphosphate <=> Orotate + 5-Phospho-alpha-D-ribose 1-diphosphate (R01870, EC 2.4.2.10). Catalysed by orotate phosphoribosyltransferase: pyrE (OSR43_19445).
Orotidine 5'-phosphate <=> UMP. Orotidine 5'-phosphate <=> UMP + CO2 (R00965, EC 4.1.1.23). Catalysed by orotidine-5'-phosphate decarboxylase: pyrF (OSR43_12190).
L-Histidine <=> Urocanate. L-Histidine <=> Urocanate + Ammonia (R01168, EC 4.3.1.3). Catalysed by histidine ammonia-lyase: hutH (OSR43_19730).
4-Imidazolone-5-propanoate <=> N-Formimino-L-glutamate. 4-Imidazolone-5-propanoate + H2O <=> N-Formimino-L-glutamate (R02288, EC 3.5.2.7). Catalysed by imidazolonepropionase: hutI (OSR43_19650).
Urate <=> 5-Hydroxyisourate. Urate + Oxygen + H2O <=> 5-Hydroxyisourate + Hydrogen peroxide (R02106, EC 1.7.3.3). Catalysed by urate oxidase: pucL (OSR43_05245).
L-Threonine <=> 2-Oxobutanoate. L-Threonine <=> 2-Oxobutanoate + Ammonia (R00996, EC 4.3.1.19). Catalysed by threonine dehydratase: ilvA (OSR43_02415), ilvA (OSR43_04785).
Very-long-chain acyl-CoA <=> Very-long-chain alpha-carboxyacyl-CoA. ATP + Very-long-chain acyl-CoA + HCO3- <=> ADP + Orthophosphate + Very-long-chain alpha-carboxyacyl-CoA (R13256, EC 6.4.1.-). Catalysed by acetyl-CoA/propionyl-CoA/long-chain acyl-CoA carboxylase, biotin carboxylase, biotin carboxyl carrier protein: OSR43_16695; propionyl-CoA/long-chain acyl-CoA carboxylase carboxyl transferase subunit: OSR43_16640; acyl-CoA carboxylase epsilon subunit: OSR43_16645.
1-(2-Carboxyphenylamino)-1-deoxy-D-ribulose 5-phosphate <=> Indoleglycerol phosphate. 1-(2-Carboxyphenylamino)-1-deoxy-D-ribulose 5-phosphate <=> Indoleglycerol phosphate + CO2 + H2O (R03508, EC 4.1.1.48). Catalysed by indole-3-glycerol phosphate synthase: trpC (OSR43_08350).
Indoleglycerol phosphate <=> L-Tryptophan. L-Serine + Indoleglycerol phosphate <=> L-Tryptophan + D-Glyceraldehyde 3-phosphate + H2O (R02722, EC 4.2.1.20). Catalysed by tryptophan synthase alpha chain: trpA; tryptophan synthase beta chain: trpB.
(2R)-3-Sulfolactate <=> 3-Sulfopyruvate. (2R)-3-Sulfolactate + NAD+ <=> 3-Sulfopyruvate + NADH + H+ (R07136, EC 1.1.1.37). Catalysed by malate dehydrogenase: OSR43_17135.
L-Aspartate 4-semialdehyde <=> L-2,4-Diaminobutanoate. L-Glutamate + L-Aspartate 4-semialdehyde <=> 2-Oxoglutarate + L-2,4-Diaminobutanoate (R06977, EC 2.6.1.76). Catalysed by L-2,4-diaminobutyrate transaminase: OSR43_21050.
D-glycero-beta-D-manno-Heptose 7-phosphate <=> D-glycero-beta-D-manno-Heptose 1,7-bisphosphate. ATP + D-glycero-beta-D-manno-Heptose 7-phosphate <=> ADP + D-glycero-beta-D-manno-Heptose 1,7-bisphosphate (R05646, EC 2.7.1.167). Catalysed by D-beta-D-heptose 7-phosphate kinase / D-beta-D-heptose 1-phosphate adenosyltransferase: rfaE2 (OSR43_11920).
D-glycero-beta-D-manno-Heptose 1-phosphate <=> ADP-D-glycero-beta-D-manno-heptose. ATP + D-glycero-beta-D-manno-Heptose 1-phosphate <=> Diphosphate + ADP-D-glycero-beta-D-manno-heptose (R05644, EC 2.7.7.70). Catalysed by D-beta-D-heptose 7-phosphate kinase / D-beta-D-heptose 1-phosphate adenosyltransferase: rfaE2.
L-Tyrosine <=> 3-(4-Hydroxyphenyl)pyruvate. L-Tyrosine + 2-Oxoglutarate <=> 3-(4-Hydroxyphenyl)pyruvate + L-Glutamate (R00734, EC 2.6.1.1, 2.6.1.9). Catalysed by aspartate aminotransferase: OSR43_03300; histidinol-phosphate aminotransferase: OSR43_08265.
Homogentisate <=> 4-Maleylacetoacetate. Homogentisate + Oxygen <=> 4-Maleylacetoacetate (R02519, EC 1.13.11.5). Catalysed by homogentisate 1,2-dioxygenase: OSR43_03230.
Propanoyl-CoA <=> Propenoyl-CoA. Propanoyl-CoA + Oxygen <=> Propenoyl-CoA + Hydrogen peroxide (R12356, EC 1.3.3.6). Catalysed by acyl-CoA oxidase: OSR43_02605.
GTP <=> (8S)-3',8-Cyclo-7,8-dihydroguanosine 5'-triphosphate. GTP + S-Adenosyl-L-methionine + Reduced acceptor <=> (8S)-3',8-Cyclo-7,8-dihydroguanosine 5'-triphosphate + 5'-Deoxyadenosine + L-Methionine + Acceptor (R09394, EC 4.1.99.22). Catalysed by GTP 3',8-cyclase: moaA (OSR43_10020).
(8S)-3',8-Cyclo-7,8-dihydroguanosine 5'-triphosphate <=> Precursor Z. (8S)-3',8-Cyclo-7,8-dihydroguanosine 5'-triphosphate + H2O <=> Precursor Z + Diphosphate (R11372, EC 4.6.1.17). Catalysed by cyclic pyranopterin monophosphate synthase: moaC (OSR43_03640).
L-Serine <=> Pyruvate. L-Serine <=> Pyruvate + Ammonia (R00220, EC 4.3.1.19). Catalysed by threonine dehydratase: ilvA.
3-Aminopropanal <=> beta-Alanine. 3-Aminopropanal + NAD+ + H2O <=> beta-Alanine + NADH + H+ (R00904, EC 1.2.1.3). Catalysed by aldehyde dehydrogenase (NAD+): OSR43_02455, OSR43_15415, OSR43_17390.
Glycolipid 4 <=> Glycolipid 5. UDP-alpha-D-galactofuranose + Glycolipid 4 <=> UDP + Glycolipid 5 (R12080, EC 2.4.1.288). Catalysed by galactofuranosylgalactofuranosylrhamnosyl-N-acetylglucosaminyl-diphospho-decaprenol beta-1,5/1,6-galactofuranosyltransferase: OSR43_16255.
N4-Acetylaminobutanal <=> 4-Acetamidobutanoate. N4-Acetylaminobutanal + NAD+ + H2O <=> 4-Acetamidobutanoate + NADH + H+ (R05050, EC 1.2.1.3). Catalysed by aldehyde dehydrogenase (NAD+): OSR43_02455, OSR43_15415, OSR43_17390.
L-Glutamate <=> L-Glutamyl 5-phosphate. ATP + L-Glutamate <=> ADP + L-Glutamyl 5-phosphate (R00239, EC 2.7.2.11). Catalysed by glutamate 5-kinase: proB (OSR43_06660).
Sulfate <=> Adenylyl sulfate. ATP + Sulfate <=> Diphosphate + Adenylyl sulfate (R00529, EC 2.7.7.4). Catalysed by sulfate adenylyltransferase subunit 1: OSR43_18705; sulfate adenylyltransferase subunit 2: cysD (OSR43_18700).
2-Oxo-2,3-dihydrofuran-5-acetate <=> 3-Oxoadipate. 2-Oxo-2,3-dihydrofuran-5-acetate + H2O <=> 3-Oxoadipate (R02991, EC 3.1.1.24). Catalysed by 3-oxoadipate enol-lactonase / 4-carboxymuconolactone decarboxylase: OSR43_00880, pcaC (OSR43_13390).
1-Acyl-sn-glycerol 3-phosphate <=> Phosphatidate. Phosphatidate + CoA <=> 1-Acyl-sn-glycerol 3-phosphate + Acyl-CoA (R02241, EC 2.3.1.51). Catalysed by 1-acyl-sn-glycerol-3-phosphate acyltransferase: OSR43_07925, OSR43_11640, OSR43_15855.
2,5-Dioxopentanoate <=> 2-Oxoglutarate. 2,5-Dioxopentanoate + NADP+ + H2O <=> 2-Oxoglutarate + NADPH + H+ (R00264, EC 1.2.1.3). Catalysed by aldehyde dehydrogenase (NAD+): OSR43_02455, OSR43_15415, OSR43_17390.
Chorismate <=> Prephenate (R01715, EC 5.4.99.5). Catalysed by chorismate mutase: aroH (OSR43_11655).
Phenylpyruvate <=> L-Phenylalanine. L-Phenylalanine + 2-Oxoglutarate <=> Phenylpyruvate + L-Glutamate (R00694, EC 2.6.1.1, 2.6.1.9). Catalysed by aspartate aminotransferase: OSR43_03300; histidinol-phosphate aminotransferase: OSR43_08265.
4-Aminobutanoate <=> Succinate semialdehyde. 4-Aminobutanoate + 2-Oxoglutarate <=> Succinate semialdehyde + L-Glutamate (R01648, EC 2.6.1.19). Catalysed by 4-aminobutyrate aminotransferase / (S)-3-amino-2-methylpropionate transaminase / 5-aminovalerate transaminase: gabT.
Phosphatidate <=> CDP-diacylglycerol. CTP + Phosphatidate <=> Diphosphate + CDP-diacylglycerol (R01799, EC 2.7.7.41). Catalysed by phosphatidate cytidylyltransferase: OSR43_07395.
L-Ornithine <=> D-Ornithine (R00672, EC 5.1.1.10). Catalysed by amino-acid racemase: OSR43_18465, OSR43_19510.
L-Glutamate 5-semialdehyde <=> L-Glutamate. L-Glutamate 5-semialdehyde + NADP+ + H2O <=> L-Glutamate + NADPH + H+ (R13148, EC 1.2.1.88). Catalysed by 1-pyrroline-5-carboxylate dehydrogenase: pruA (OSR43_05505).
Betaine aldehyde <=> Betaine. Betaine aldehyde + NAD+ + H2O <=> Betaine + NADH + 2 H+ (R02565, EC 1.2.1.8). Catalysed by betaine-aldehyde dehydrogenase: OSR43_07480.
Betaine aldehyde <=> Betaine. Betaine aldehyde + NADP+ + H2O <=> Betaine + NADPH + 2 H+ (R02566, EC 1.2.1.8). Catalysed by betaine-aldehyde dehydrogenase: OSR43_07480.
UDP-N-acetyl-alpha-D-glucosamine <=> UDP-N-acetyl-D-mannosamine (R00420, EC 5.1.3.14). Catalysed by UDP-N-acetylglucosamine 2-epimerase (non-hydrolysing): wecB (OSR43_04530).
Hexadecanoic acid <=> Palmitoyl-CoA. ATP + Hexadecanoic acid + CoA <=> AMP + Palmitoyl-CoA + Diphosphate (R01280, EC 6.2.1.3). Catalysed by long-chain-fatty-acid---CoA ligase: OSR43_10555.
Ubiquinone + NADH + H+ => Ubiquinol + NAD+. Ubiquinone + NADH + H+ + 4 H+ <=> Ubiquinol + NAD+ + 4 H+ (R11945, EC 7.1.1.2). Catalysed by NADH-quinone oxidoreductase subunit D: OSR43_03070; NADH-quinone oxidoreductase subunit E: nuoE (OSR43_03075); NADH-quinone oxidoreductase subunit F: nuoF (OSR43_03080); NADH-quinone oxidoreductase subunit H: nuoH (OSR43_03090); NADH-quinone oxidoreductase subunit I: nuoI (OSR43_03095); NADH-quinone oxidoreductase subunit K: nuoK (OSR43_03105); NADH-quinone oxidoreductase subunit L: nuoL (OSR43_03110); NADH-quinone oxidoreductase subunit N: nuoN (OSR43_03120).
D-Ribose 5-phosphate + D-Glyceraldehyde 3-phosphate + L-Glutamine <=> Pyridoxal phosphate. D-Ribose 5-phosphate + D-Glyceraldehyde 3-phosphate + L-Glutamine <=> Pyridoxal phosphate + L-Glutamate + 3 H2O + Orthophosphate (R10089, EC 4.3.3.6). Catalysed by pyridoxal 5'-phosphate synthase pdxS subunit: pdxS (OSR43_12445); pyridoxal 5'-phosphate synthase pdxT subunit: pdxT (OSR43_12435).
2-Oxoadipate <=> Glutaryl-CoA. 2-Oxoadipate + CoA + NAD+ <=> Glutaryl-CoA + CO2 + NADH + H+ (R01933, EC 1.2.1.-). Catalysed by dihydrolipoyl dehydrogenase: lpdA.
CoA <=> Acyl-carrier protein. CoA + Apo-[acyl-carrier protein] <=> Adenosine 3',5'-bisphosphate + Acyl-carrier protein (R01625, EC 2.7.8.7). Catalysed by holo-[acyl-carrier protein] synthase: OSR43_17535.
Acetoacetyl-CoA <=> Acetoacetate. Succinyl-CoA + Acetoacetate <=> Succinate + Acetoacetyl-CoA (R00410, EC 2.8.3.5). Catalysed by 3-oxoacid CoA-transferase subunit A: OSR43_00495; 3-oxoacid CoA-transferase subunit B: OSR43_00500.
Acetoacetyl-CoA <=> (S)-3-Hydroxybutanoyl-CoA. (S)-3-Hydroxybutanoyl-CoA + NADP+ <=> Acetoacetyl-CoA + NADPH + H+ (R01976, EC 1.1.1.157). Catalysed by 3-hydroxybutyryl-CoA dehydrogenase: OSR43_14875, OSR43_20405.
(S)-3-Hydroxybutanoyl-CoA <=> (R)-3-Hydroxybutanoyl-CoA (R03276, EC 5.1.2.3). Catalysed by 3-hydroxyacyl-CoA dehydrogenase / enoyl-CoA hydratase / 3-hydroxybutyryl-CoA epimerase: OSR43_20540.
Butanoyl-CoA <=> Crotonoyl-CoA. Butanoyl-CoA + NADP+ <=> Crotonoyl-CoA + NADPH + H+ (R09738, EC 1.3.1.86). Catalysed by crotonyl-CoA reductase: ccrA (OSR43_14825).
3-Oxopropanoate <=> beta-Alanine. beta-Alanine + 2-Oxoglutarate <=> 3-Oxopropanoate + L-Glutamate (R00908, EC 2.6.1.19). Catalysed by 4-aminobutyrate aminotransferase / (S)-3-amino-2-methylpropionate transaminase / 5-aminovalerate transaminase: gabT.
Propanoyl-CoA <=> 2-Methylacetoacetyl-CoA. Propanoyl-CoA + Acetyl-CoA <=> CoA + 2-Methylacetoacetyl-CoA (R00927, EC 2.3.1.16). Catalysed by acetyl-CoA acyltransferase: OSR43_09645, OSR43_09695.
Propanoyl-CoA <=> Enzyme N6-(S-propyldihydrolipoyl)lysine. Propanoyl-CoA + Enzyme N6-(dihydrolipoyl)lysine <=> CoA + Enzyme N6-(S-propyldihydrolipoyl)lysine (R10998, EC 2.3.1.168). Catalysed by 2-oxoisovalerate dehydrogenase E2 component (dihydrolipoyl transacylase): OSR43_20165.
2,5-Dichloro-4-oxohex-2-enedioate <=> 2,5-Dichloro-carboxymethylenebut-2-en-4-olide. 2,5-Dichloro-carboxymethylenebut-2-en-4-olide + H2O <=> 2,5-Dichloro-4-oxohex-2-enedioate (R06835, EC 3.1.1.45). Catalysed by carboxymethylenebutenolidase: OSR43_05655.
L-Glutamate <=> L-Glutamine. L-Glutamine + H2O <=> L-Glutamate + Ammonia (R00256, EC 3.5.1.2, 6.3.5.5). Catalysed by carbamoyl-phosphate synthase large subunit: carB; carbamoyl-phosphate synthase small subunit: carA; phosphoribosylformylglycinamidine synthase subunit PurQ / glutaminase: purQ.
L-Glutamate <=> D-Glutamate (R00260, EC 5.1.1.3). Catalysed by glutamate racemase: murI (OSR43_05960).
2-Oxoglutarate <=> L-Glutamate. 2 L-Glutamate + NADP+ <=> L-Glutamine + 2-Oxoglutarate + NADPH + H+ (R00114, EC 1.4.1.13). Catalysed by glutamate synthase (NADPH) large chain: gltB; glutamate synthase (NADPH) small chain: OSR43_08380.
L-Glutamate <=> (S)-1-Pyrroline-5-carboxylate. (S)-1-Pyrroline-5-carboxylate + NAD+ + 2 H2O <=> L-Glutamate + NADH + H+ (R00707, EC 1.2.1.88). Catalysed by 1-pyrroline-5-carboxylate dehydrogenase: pruA.
2-Oxoglutarate <=> L-Glutamate. L-Glutamate + NAD+ + H2O <=> 2-Oxoglutarate + Ammonia + NADH + H+ (R00243, EC 1.4.1.2, 1.4.1.3). Catalysed by glutamate dehydrogenase (NAD(P)+): OSR43_12925; glutamate dehydrogenase: OSR43_05525.
Glycine + 2-Oxoglutarate <=> Glyoxylate + L-Glutamate. Glycine + H2O + Oxygen <=> Glyoxylate + Ammonia + Hydrogen peroxide (R00366, EC 1.4.3.3). Catalysed by D-amino-acid oxidase: OSR43_14895.
(4R)-4-Hydroxy-2-oxoglutarate <=> L-erythro-4-Hydroxyglutamate. L-erythro-4-Hydroxyglutamate + 2-Oxoglutarate <=> (4R)-4-Hydroxy-2-oxoglutarate + L-Glutamate (R05052, EC 2.6.1.1). Catalysed by aspartate aminotransferase: OSR43_03300.
L-erythro-4-Hydroxyglutamate <=> L-1-Pyrroline-3-hydroxy-5-carboxylate. L-1-Pyrroline-3-hydroxy-5-carboxylate + NAD+ + 2 H2O <=> L-erythro-4-Hydroxyglutamate + NADH + H+ (R04444, EC 1.2.1.88). Catalysed by 1-pyrroline-5-carboxylate dehydrogenase: pruA.
L-erythro-4-Hydroxyglutamate <=> L-1-Pyrroline-3-hydroxy-5-carboxylate. L-1-Pyrroline-3-hydroxy-5-carboxylate + NADP+ + 2 H2O <=> L-erythro-4-Hydroxyglutamate + NADPH + H+ (R04445, EC 1.2.1.88). Catalysed by 1-pyrroline-5-carboxylate dehydrogenase: pruA.
L-erythro-4-Hydroxyglutamate <=> L-4-Hydroxyglutamate semialdehyde. L-erythro-4-Hydroxyglutamate + NADH + H+ <=> L-4-Hydroxyglutamate semialdehyde + NAD+ + H2O (R05051, EC 1.2.1.88). Catalysed by 1-pyrroline-5-carboxylate dehydrogenase: pruA.
Pyridoxine <=> Pyridoxine phosphate. ATP + Pyridoxine <=> ADP + Pyridoxine phosphate (R01909, EC 2.7.1.35). Catalysed by pyridoxine kinase: pdxY (OSR43_18265).
Glycine <=> L-Threonine. L-Threonine <=> Glycine + Acetaldehyde (R00751, EC 4.1.2.48). Catalysed by threonine aldolase: OSR43_08000.
Ammonia <=> Carbamoyl phosphate. ATP + Ammonia + HCO3- <=> ADP + Carbamoyl phosphate + H2O (R00150, EC 2.7.2.2). Catalysed by carbamate kinase: OSR43_01845.
Acetate <=> Acetyl adenylate. ATP + Acetate <=> Diphosphate + Acetyl adenylate (R00316, EC 6.2.1.1). Catalysed by acetyl-CoA synthetase: acs, OSR43_02410.
Acetyl adenylate <=> Acetyl-CoA. Acetyl adenylate + CoA <=> AMP + Acetyl-CoA (R00236, EC 6.2.1.1). Catalysed by acetyl-CoA synthetase: acs, OSR43_02410.
Acetaldehyde <=> Acetate. Acetaldehyde + NAD+ + H2O <=> Acetate + NADH + H+ (R00710, EC 1.2.1.3). Catalysed by aldehyde dehydrogenase (NAD+): OSR43_02455, OSR43_15415, OSR43_17390.
L-Cysteate <=> 3-Sulfopyruvate. L-Cysteate + 2-Oxoglutarate <=> 3-Sulfopyruvate + L-Glutamate (R02433, EC 2.6.1.1). Catalysed by aspartate aminotransferase: OSR43_03300.
L-Cysteine <=> D-Cysteine (R00903, EC 5.1.1.10). Catalysed by amino-acid racemase: OSR43_18465, OSR43_19510.
3-Sulfinylpyruvate <=> 3-Sulfino-L-alanine. 3-Sulfino-L-alanine + 2-Oxoglutarate <=> 3-Sulfinylpyruvate + L-Glutamate (R02619, EC 2.6.1.1). Catalysed by aspartate aminotransferase: OSR43_03300.
Mercaptopyruvate <=> L-Cysteine. L-Cysteine + 2-Oxoglutarate <=> Mercaptopyruvate + Glutamate (R00896, EC 2.6.1.1). Catalysed by aspartate aminotransferase: OSR43_03300.
Phosphoenolpyruvate <=> Pyruvate. Nucleoside triphosphate + Pyruvate <=> NDP + Phosphoenolpyruvate (R02320, EC 2.7.1.40). Catalysed by pyruvate kinase: pyk.
Phosphoenolpyruvate <=> Enolpyruvoyl-2-diphospho-5'-guanosine. Phosphoenolpyruvate + GTP <=> Enolpyruvoyl-2-diphospho-5'-guanosine + Diphosphate (R12646, EC 2.7.7.105). Catalysed by 2-phospho-L-lactate/phosphoenolpyruvate guanylyltransferase: cofC.
Enolpyruvoyl-2-diphospho-5'-guanosine <=> Dehydro coenzyme F420-0. Enolpyruvoyl-2-diphospho-5'-guanosine + 7,8-Didemethyl-8-hydroxy-5-deazariboflavin <=> GMP + Dehydro coenzyme F420-0 (R12648, EC 2.7.8.28). Catalysed by LPPG:FO 2-phospho-L-lactate transferase: cofD.
Dehydro coenzyme F420-0 <=> Coenzyme F420-0. Coenzyme F420-0 + FMN <=> Dehydro coenzyme F420-0 + Reduced FMN (R12720, EC 1.3.8.17). Catalysed by dehydro coenzyme F420 reductase / coenzyme F420-0:L-glutamate ligase / coenzyme F420-1:gamma-L-glutamate ligase: cofE.
2-Oxoglutarate <=> Succinyl-CoA. 2-Oxoglutarate + CoA + NAD+ <=> Succinyl-CoA + CO2 + NADH + H+ (R08549, EC 1.2.1.105). Catalysed by dihydrolipoyl dehydrogenase: lpdA; multifunctional 2-oxoglutarate metabolism enzyme: OSR43_15085.
D-Glutamate <=> D-Glutamine. D-Glutamine + H2O <=> D-Glutamate + Ammonia (R01579, EC 3.5.1.2). Catalysed by phosphoribosylformylglycinamidine synthase subunit PurQ / glutaminase: purQ.
L-Glutamine <=> D-Glutamine (R00579, EC 5.1.1.10). Catalysed by amino-acid racemase: OSR43_18465, OSR43_19510.
2-Methylpropanoyl-CoA <=> 2-Methylprop-2-enoyl-CoA. 2-Methylpropanoyl-CoA + Acceptor <=> 2-Methylprop-2-enoyl-CoA + Reduced acceptor (R02661, EC 1.3.8.5, 1.3.8.7). Catalysed by acyl-CoA dehydrogenase: OSR43_05150, OSR43_10245, OSR43_20460, OSR43_20520, OSR43_20855; short-chain 2-methylacyl-CoA dehydrogenase: OSR43_16690.
2-Methylprop-2-enoyl-CoA <=> (S)-3-Hydroxyisobutyryl-CoA. 2-Methylprop-2-enoyl-CoA + H2O <=> (S)-3-Hydroxyisobutyryl-CoA (R04224, EC 4.2.1.17). Catalysed by enoyl-CoA hydratase: OSR43_13480, OSR43_15760; 3-hydroxyacyl-CoA dehydrogenase / enoyl-CoA hydratase / 3-hydroxybutyryl-CoA epimerase: OSR43_20540.
(S)-3-Hydroxyisobutyrate <=> (S)-Methylmalonate semialdehyde. (S)-3-Hydroxyisobutyrate + NAD+ <=> (S)-Methylmalonate semialdehyde + NADH + H+ (R05066, EC 1.1.1.31). Catalysed by 3-hydroxyisobutyrate dehydrogenase: mmsB (OSR43_13475).
(S)-Methylmalonate semialdehyde <=> Methylmalonate. (S)-Methylmalonate semialdehyde + NAD+ + H2O <=> Methylmalonate + NADH + H+ (R03869, EC 1.2.1.3). Catalysed by aldehyde dehydrogenase (NAD+): OSR43_02455, OSR43_15415, OSR43_17390.
(S)-Methylmalonate semialdehyde <=> L-3-Aminoisobutanoate. L-3-Aminoisobutanoate + 2-Oxoglutarate <=> (S)-Methylmalonate semialdehyde + L-Glutamate (R04188, EC 2.6.1.22). Catalysed by 4-aminobutyrate aminotransferase / (S)-3-amino-2-methylpropionate transaminase / 5-aminovalerate transaminase: gabT.
2-Methylpropanoyl-CoA <=> [Dihydrolipoyllysine-residue (2-methylpropanoyl)transferase] S-(2-methylpropanoyl)dihydrolipoyllysine. 2-Methylpropanoyl-CoA + Enzyme N6-(dihydrolipoyl)lysine <=> CoA + [Dihydrolipoyllysine-residue (2-methylpropanoyl)transferase] S-(2-methylpropanoyl)dihydrolipoyllysine (R02662, EC 2.3.1.168). Catalysed by 2-oxoisovalerate dehydrogenase E2 component (dihydrolipoyl transacylase): OSR43_20165.
2-Phenylacetamide <=> Phenylacetic acid. 2-Phenylacetamide + H2O <=> Phenylacetic acid + Ammonia (R02540, EC 3.5.1.4). Catalysed by amidase: OSR43_05260, OSR43_13225, OSR43_16735.
L-Phenylalanine <=> 2-Phenylacetamide. L-Phenylalanine + Oxygen <=> 2-Phenylacetamide + CO2 (R00698, EC 1.11.1.21). Catalysed by catalase-peroxidase: katG (OSR43_02390).
4-Coumaryl alcohol <=> p-Hydroxyphenyl lignin (R04007, EC 1.11.1.21). Catalysed by catalase-peroxidase: katG.
Coniferyl alcohol <=> Guaiacyl lignin (R02596, EC 1.11.1.21). Catalysed by catalase-peroxidase: katG.
Sinapyl alcohol <=> Syringyl lignin (R03919, EC 1.11.1.21). Catalysed by catalase-peroxidase: katG.
Itaconate <=> Itaconyl-CoA. ATP + Itaconate + CoA <=> ADP + Orthophosphate + Itaconyl-CoA (R02404, EC 6.2.1.5). Catalysed by succinyl-CoA synthetase alpha subunit: sucD; succinyl-CoA synthetase beta subunit: sucC.
GTP <=> Guanosine 3'-diphosphate 5'-triphosphate. ATP + GTP <=> AMP + Guanosine 3'-diphosphate 5'-triphosphate (R00429, EC 2.7.6.5). Catalysed by GTP diphosphokinase / guanosine-3',5'-bis(diphosphate) 3'-diphosphatase: OSR43_12390.
Guanosine 3',5'-bis(diphosphate) <=> GDP. Guanosine 3',5'-bis(diphosphate) + H2O <=> GDP + Diphosphate (R00336, EC 3.1.7.2). Catalysed by GTP diphosphokinase / guanosine-3',5'-bis(diphosphate) 3'-diphosphatase: OSR43_12390.
GDP <=> GTP. GTP + Pyruvate <=> GDP + Phosphoenolpyruvate (R00430, EC 2.7.1.40). Catalysed by pyruvate kinase: pyk.
Guanine <=> GMP. GMP + Diphosphate <=> Guanine + 5-Phospho-alpha-D-ribose 1-diphosphate (R01229, EC 2.4.2.8). Catalysed by hypoxanthine phosphoribosyltransferase: hpt (OSR43_02630).
Xanthine <=> Xanthosine 5'-phosphate. Xanthosine 5'-phosphate + Diphosphate <=> Xanthine + 5-Phospho-alpha-D-ribose 1-diphosphate (R02142, EC 2.4.2.8). Catalysed by hypoxanthine phosphoribosyltransferase: hpt.
dGTP <=> dGMP. dGTP + H2O <=> dGMP + Diphosphate (R01855, EC 3.6.1.-). Catalysed by XTP/dITP diphosphohydrolase: rdgB (OSR43_05995).
Tetrahydrofolate <=> 10-Formyltetrahydrofolate. L-Methionyl-tRNA + 10-Formyltetrahydrofolate <=> Tetrahydrofolate + N-Formylmethionyl-tRNA (R03940, EC 2.1.2.9). Catalysed by methionyl-tRNA formyltransferase: fmt (OSR43_12145).
Tetrahydrofolate <=> 5,10-Methenyltetrahydrofolate. 5'-Phosphoribosylglycinamide + 5,10-Methenyltetrahydrofolate + H2O <=> 5'-Phosphoribosyl-N-formylglycinamide + Tetrahydrofolate (R04326, EC 2.1.2.2). Catalysed by phosphoribosylglycinamide formyltransferase 1: purN.
Adenosine <=> Adenine. Adenosine + Orthophosphate <=> Adenine + alpha-D-Ribose 1-phosphate (R01561, EC 2.4.2.1). Catalysed by purine-nucleoside/S-methyl-5'-thioadenosine phosphorylase / adenosine deaminase: pgeF.
dATP <=> dADP. dATP + Pyruvate <=> dADP + Phosphoenolpyruvate (R01138, EC 2.7.1.40). Catalysed by pyruvate kinase: pyk.
Deoxyadenosine <=> Deoxyinosine. Deoxyadenosine + H2O <=> Deoxyinosine + Ammonia (R02556, EC 3.5.4.4). Catalysed by adenosine deaminase: OSR43_16865.
Cob(I)yrinate a,c diamide <=> Adenosyl cobyrinate a,c diamide. Cob(I)yrinate a,c diamide + ATP <=> Adenosyl cobyrinate a,c diamide + Triphosphate (R05220, EC 2.5.1.17). Catalysed by cob(I)alamin adenosyltransferase: cobO.
IMP <=> Hypoxanthine. IMP + Diphosphate <=> Hypoxanthine + 5-Phospho-alpha-D-ribose 1-diphosphate (R01132, EC 2.4.2.8). Catalysed by hypoxanthine phosphoribosyltransferase: hpt.
IMP <=> GMP. IMP + Ammonia + NADP+ <=> GMP + NADPH + H+ (R01134, EC 1.7.1.7). Catalysed by GMP reductase: OSR43_10275.
Dimethylallyl diphosphate <=> tRNA containing 6-isopentenyladenosine. Dimethylallyl diphosphate + tRNA adenine <=> Diphosphate + tRNA containing 6-isopentenyladenosine (R01122, EC 2.5.1.75). Catalysed by tRNA dimethylallyltransferase: miaA (OSR43_03805).
3-Methyl-2-oxobutanoic acid <=> L-Valine. L-Valine + Pyruvate <=> 3-Methyl-2-oxobutanoic acid + L-Alanine (R01215, EC 2.6.1.66). Catalysed by alanine-synthesizing transaminase: OSR43_21275.
3-Methyl-2-oxobutanoic acid <=> L-Valine. L-Valine + H2O + NAD+ <=> 3-Methyl-2-oxobutanoic acid + Ammonia + NADH + H+ (R01434, EC 1.4.1.23). Catalysed by valine dehydrogenase (NAD+): OSR43_19165.
3-Methyl-2-oxobutanoic acid <=> [Dihydrolipoyllysine-residue (2-methylpropanoyl)transferase] S-(2-methylpropanoyl)dihydrolipoyllysine. 3-Methyl-2-oxobutanoic acid + Enzyme N6-(lipoyl)lysine <=> [Dihydrolipoyllysine-residue (2-methylpropanoyl)transferase] S-(2-methylpropanoyl)dihydrolipoyllysine + CO2 (R01701, EC 1.2.4.4). Catalysed by 2-oxoisovalerate dehydrogenase E1 component subunit alpha: pdhA; 2-oxoisovalerate dehydrogenase E1 component subunit beta: OSR43_20170.
2-Oxobutanoate <=> 2-(alpha-Hydroxypropyl)thiamine diphosphate. 2-Oxobutanoate + Thiamin diphosphate <=> 2-(alpha-Hydroxypropyl)thiamine diphosphate + CO2 (R10996, EC 1.2.4.4). Catalysed by 2-oxoisovalerate dehydrogenase E1 component subunit alpha: pdhA; 2-oxoisovalerate dehydrogenase E1 component subunit beta: OSR43_20170.
2-(alpha-Hydroxypropyl)thiamine diphosphate <=> Enzyme N6-(S-propyldihydrolipoyl)lysine. 2-(alpha-Hydroxypropyl)thiamine diphosphate + Enzyme N6-(lipoyl)lysine <=> Enzyme N6-(S-propyldihydrolipoyl)lysine + Thiamin diphosphate (R10997, EC 1.2.4.4). Catalysed by 2-oxoisovalerate dehydrogenase E1 component subunit alpha: pdhA; 2-oxoisovalerate dehydrogenase E1 component subunit beta: OSR43_20170.
(S)-3-Methyl-2-oxopentanoic acid <=> [Dihydrolipoyllysine-residue (2-methylpropanoyl)transferase] S-(2-methylbutanoyl)dihydrolipoyllysine. (S)-3-Methyl-2-oxopentanoic acid + Enzyme N6-(lipoyl)lysine <=> [Dihydrolipoyllysine-residue (2-methylpropanoyl)transferase] S-(2-methylbutanoyl)dihydrolipoyllysine + CO2 (R04225, EC 1.2.4.4). Catalysed by 2-oxoisovalerate dehydrogenase E1 component subunit alpha: pdhA; 2-oxoisovalerate dehydrogenase E1 component subunit beta: OSR43_20170.
(S)-2-Methylbutanoyl-CoA <=> [Dihydrolipoyllysine-residue (2-methylpropanoyl)transferase] S-(2-methylbutanoyl)dihydrolipoyllysine. (S)-2-Methylbutanoyl-CoA + Enzyme N6-(dihydrolipoyl)lysine <=> CoA + [Dihydrolipoyllysine-residue (2-methylpropanoyl)transferase] S-(2-methylbutanoyl)dihydrolipoyllysine (R03174, EC 2.3.1.168). Catalysed by 2-oxoisovalerate dehydrogenase E2 component (dihydrolipoyl transacylase): OSR43_20165.
alpha-D-Glucose <=> D-Fructose (R00878, EC 5.3.1.5). Catalysed by xylose isomerase: xylA (OSR43_02495).
D-Fructose 1-phosphate <=> Glycerone phosphate. D-Fructose 1-phosphate <=> Glycerone phosphate + D-Glyceraldehyde (R02568, EC 4.1.2.13). Catalysed by fructose-bisphosphate aldolase, class II: fbaA.
alpha-D-Glucose <=> beta-D-Glucose (R01602, EC 5.1.3.3). Catalysed by aldose 1-epimerase: OSR43_11890.
beta-D-Glucose <=> beta-D-Glucose 6-phosphate. ATP + beta-D-Glucose <=> ADP + beta-D-Glucose 6-phosphate (R01600, EC 2.7.1.2). Catalysed by glucokinase: OSR43_07910.
Cytidine <=> Uridine. Cytidine + H2O <=> Uridine + Ammonia (R01878, EC 3.5.4.5). Catalysed by cytidine deaminase: OSR43_17005.
CDP <=> CMP. ATP + CMP <=> ADP + CDP (R00512, EC 2.7.4.25). Catalysed by CMP/dCMP kinase: cmk (OSR43_11645).
dCTP <=> dUTP. dCTP + H2O <=> dUTP + Ammonia (R02325, EC 3.5.4.13). Catalysed by dCTP deaminase: dcd (OSR43_19805).
dUDP <=> dUMP. ATP + dUMP <=> ADP + dUDP (R02098, EC 2.7.4.9). Catalysed by dTMP kinase: tmk.
D-Proline <=> 1-Pyrroline-2-carboxylate. D-Proline + Oxygen <=> 1-Pyrroline-2-carboxylate + Hydrogen peroxide (R02894, EC 1.4.3.3). Catalysed by D-amino-acid oxidase: OSR43_14895.
L-Serine <=> D-Serine (R00589, EC 5.1.1.10). Catalysed by amino-acid racemase: OSR43_18465, OSR43_19510.
L-Serine <=> L-Cysteine. L-Serine + Hydrogen sulfide <=> L-Cysteine + H2O (R00891, EC 4.2.1.22). Catalysed by cystathionine beta-synthase: OSR43_04685.
L-Serine <=> 5,10-Methylenetetrahydromethanopterin. L-Serine + 5,6,7,8-Tetrahydromethanopterin <=> 5,10-Methylenetetrahydromethanopterin + Glycine + H2O (R09099, EC 2.1.2.1). Catalysed by glycine hydroxymethyltransferase: OSR43_12605.
Chitobiose <=> N-Acetyl-D-glucosamine. Chitobiose + H2O <=> 2 N-Acetyl-D-glucosamine (R00022, EC 3.2.1.52). Catalysed by beta-N-acetylhexosaminidase: OSR43_08680.
Uroporphyrinogen I <=> Coproporphyrinogen I. Uroporphyrinogen I <=> Coproporphyrinogen I + 4 CO2 (R04972, EC 4.1.1.37). Catalysed by uroporphyrinogen decarboxylase: hemE.
Heme <=> Heme O. Heme + H2O + trans,trans-Farnesyl diphosphate <=> Heme O + Diphosphate (R07411, EC 2.5.1.141). Catalysed by heme o synthase: OSR43_09900.
Hydroxyproline <=> L-1-Pyrroline-3-hydroxy-5-carboxylate. Hydroxyproline + NAD+ <=> L-1-Pyrroline-3-hydroxy-5-carboxylate + NADH + H+ (R03291, EC 1.5.1.2). Catalysed by pyrroline-5-carboxylate reductase: proC.
Hydroxyproline <=> L-1-Pyrroline-3-hydroxy-5-carboxylate. Hydroxyproline + NADP+ <=> L-1-Pyrroline-3-hydroxy-5-carboxylate + NADPH + H+ (R03293, EC 1.5.1.2). Catalysed by pyrroline-5-carboxylate reductase: proC.
alpha-D-Ribose 1-phosphate <=> D-Ribose 5-phosphate (R01057, EC 5.4.2.2). Catalysed by phosphoglucomutase: pgm.
UMP <=> Uracil. UMP + Diphosphate <=> Uracil + 5-Phospho-alpha-D-ribose 1-diphosphate (R00966, EC 2.4.2.9). Catalysed by uracil phosphoribosyltransferase: upp (OSR43_01050); pyrimidine operon attenuation protein / uracil phosphoribosyltransferase: pyrR (OSR43_12240).
